Bacillus subtilis subsp. subtilis str. 168_GCF_000009045.1.seed (wupeng1998/PEAR): Exchange and demand reactions
Organism: Bacillus subtilis subsp. subtilis str. 168
114 reactions.

Boundary reactions, extracellular, both ways: H+; Na+; Ca2+; Cu2+; NH3; Phosphate; Zn2+; fe3; D-Glucose; Fe2+; K+; Mn2+; Co2+; Mg; Sulfate; H2O; O2; Cl-.

Boundary reactions, extracellular, leaves the system: Fumarate; Nitrite; Succinate; L-methionine R-oxide; Pb; ARSENOBETAINE; PPi; Salicin; L-Proline; Cd2+; LACT; Cbl; GLUM; D-Fructose; Glycerol-3-phosphate; L-Arabinose; D-Mannitol; chromate; Cys-Gly; (R)-3-Hydroxybutanoate; GLCN; L-Arginine; Ornithine; hexanesulfonate; Maltose; Glycerol; GABA; L-Methionine; Citrate; Choline sulfate; Choline; Deoxycytidine; Sucrose; ethanesulfonate; Dulcose; 2-keto-3-deoxygluconate; Xylose; Ferrichrome; D-Methionine; L-Aspartate; N-Acetyl-D-glucosamine; Butyro-betaine; Gly-Cys; Ursin; Glucuronate; XAN; Allantoin; Riboflavin; Sorbitol; D-Galacturonate; Heme; Galactose; Cytosine; L-Glutamine; Glycine; L-Malate; D-Mannose; L-Lactate; Isethionate; butanesulfonate; BET; L-Tryptophan; Formate; D-Glucarate; L-Methionine S-oxide; 2-Oxoglutarate; Hg2+; Aminoethanol; D-Malate; Nitrate; TRHL; L-Glutamate; D-Ribose; HYXN; crotonobetaine; Sulfoacetate; BIOT; Vitamin B12; methanesulfonate; Uracil; Thiamin; CELB; L-Inositol; L-Cystine; Calomide; Ala-Ala; N-Acetylmuramate; Arsenite; Methanol; CO2; Enterobactin; Fe-enterochlin.

Boundary reactions, cytosol, leaves the system: S-Adenosyl-4-methylthio-2-oxobutanoate; Biomass; glycogen(n-1); 5'-Deoxyadenosine.